Valine, leucine and isoleucine degradation in Anaerobacillus macyae DSM 16346
Subsystem of EMBL GEMs Anaerobacillus macyae DSM 16346, a genome-scale metabolic model of Anaerobacillus macyae DSM 16346. It holds 7 reactions and 9 genes.
The model file names no subsystems; reactions are grouped by the subsystem or pathway that their identifiers have in BiGG, VMH, KEGG or MetaCyc, so a group may be only a fragment of its pathway.

- H2O + 2-Methylprop-2-enoyl-CoA → (S)-3-Hydroxyisobutyryl-CoA in the cytosol. 3-hydroxyacyl-CoA dehydratase (3-hydroxyisobutyryl-CoA) (mitochondria) (EC 4.2.1.17), no gene assigned.
- H2O + Trans-2-Methylbut-2-enoyl-CoA ⇌ (S)-3-Hydroxy-2-methylbutyryl-CoA in the cytosol. 2 Methylprop 2 enoyl CoA  2 Methylbut 2 enoyl CoA (EC 4.2.1.17), encoded by PQ475_RS15530 [WP_048312459_1] or PQ475_RS03270 [WP_048313166_1].
- NAD+ + (S)-3-Hydroxy-2-methylbutyryl-CoA ⇌ H+ + NADH + 2-Methyl-3-acetoacetyl-CoA in the cytosol. 3 hydroxyacyl CoA dehydrogenase  2 Methylacetoacetyl CoA (EC 1.1.1.35), encoded by PQ475_RS17520 [WP_048311911_1].
- CoA + 2-Methyl-3-acetoacetyl-CoA → Acetyl-CoA + Propanoyl-CoA in the cytosol. 2-Methylacetyl-CoA thiolase (EC 2.3.1.9), encoded by PQ475_RS12775 [WP_048309152_1] or PQ475_RS17515 [WP_048311912_1].
- 4-Methyl-2-oxopentanoate + CoA + NAD+ → CO2 + NADH + Isovaleryl-CoA in the cytosol. 2-oxoisovalerate dehydrogenase (acylating; 4-methyl-2-oxopentaoate) (EC 1.2.1.25), encoded by lpdA [WP_048308976_1] and PQ475_RS13780 [WP_048308977_1] and PQ475_RS13775 [WP_048308978_1] and PQ475_RS13770 [WP_048308980_1].
- 3-Methyl-2-oxobutanoate + CoA + NAD+ → CO2 + NADH + Isobutyryl-CoA in the cytosol. 2-oxoisovalerate dehydrogenase (acylating; 3-methyl-2-oxobutanoate) (EC 1.2.1.25), encoded by lpdA [WP_048308976_1] and PQ475_RS13780 [WP_048308977_1] and PQ475_RS13775 [WP_048308978_1] and PQ475_RS13770 [WP_048308980_1].
- (S)-3-Methyl-2-oxopentanoate + CoA + NAD+ → CO2 + NADH + 2-Methylbutanoyl-CoA in the cytosol. 2-oxoisovalerate dehydrogenase (acylating; 3-methyl-2-oxopentanoate) (EC 1.2.1.25), encoded by lpdA [WP_048308976_1] and PQ475_RS13780 [WP_048308977_1] and PQ475_RS13775 [WP_048308978_1] and PQ475_RS13770 [WP_048308980_1].

Genes: PQ475_RS15530, PQ475_RS03270, PQ475_RS17520, PQ475_RS12775, PQ475_RS17515, lpdA, PQ475_RS13780, PQ475_RS13775, PQ475_RS13770